Inositol phosphate metabolism - Achromobacter sp. 77
KEGG pathway acho00562
Organism: Achromobacter sp. 77 (Prokaryotes > Bacteria > Betaproteobacteria > Achromobacter)
Genes are placed on KEGG's reference pathway by orthology. The organism may not use every step.
Only part of this genome's gene assignments is listed here.
Class: Metabolism > Carbohydrate metabolism

[Reactions]
- 1D-myo-Inositol 3-phosphate => myo-Inositol. 1D-myo-Inositol 3-phosphate + H2O <=> myo-Inositol + Orthophosphate (R01187, EC 3.1.3.25). Catalysed by myo-inositol-1(or 4)-monophosphatase: H4P35_03615, H4P35_17770.
- 1-Phosphatidyl-D-myo-inositol => Inositol 1-phosphate. 1-Phosphatidyl-D-myo-inositol + H2O <=> Inositol 1-phosphate + 1,2-Diacyl-sn-glycerol (R03332, EC 3.1.4.3). Catalysed by phospholipase C: H4P35_05785, H4P35_08200, H4P35_10360.
- Inositol 1-phosphate => myo-Inositol. Inositol 1-phosphate + H2O <=> myo-Inositol + Orthophosphate (R01185, EC 3.1.3.25). Catalysed by myo-inositol-1(or 4)-monophosphatase: H4P35_03615, H4P35_17770.
- 3-Oxopropanoate => Acetyl-CoA. 3-Oxopropanoate + CoA + NAD+ <=> Acetyl-CoA + CO2 + NADH + H+ (R00705, EC 1.2.1.18, 1.2.1.27). Catalysed by malonate-semialdehyde dehydrogenase (acetylating) / methylmalonate-semialdehyde dehydrogenase: H4P35_06120, H4P35_22010, H4P35_23040.
- 3-Oxopropanoate => Acetyl-CoA. 3-Oxopropanoate + CoA + NADP+ <=> Acetyl-CoA + CO2 + NADPH + H+ (R00706, EC 1.2.1.18). Catalysed by malonate-semialdehyde dehydrogenase (acetylating) / methylmalonate-semialdehyde dehydrogenase: H4P35_06120, H4P35_22010, H4P35_23040.
- Glycerone phosphate => D-Glyceraldehyde 3-phosphate. D-Glyceraldehyde 3-phosphate <=> Glycerone phosphate (R01015, EC 5.3.1.1). Catalysed by triosephosphate isomerase (TIM): H4P35_05185.
- myo-Inositol 4-phosphate => myo-Inositol. myo-Inositol 4-phosphate + H2O <=> myo-Inositol + Orthophosphate (R01186, EC 3.1.3.25). Catalysed by myo-inositol-1(or 4)-monophosphatase: H4P35_03615, H4P35_17770.
